A KEGG organism pathway
Organism: Bifidobacterium animalis subsp. lactis AD011 (Prokaryotes > Bacteria > Actinomycetota > Bifidobacterium)
Genes are placed on KEGG's reference pathway by orthology. The organism may not use every step.

Reaction sequence 1
1) Pyruvate => (S)-2-Acetolactate. (S)-2-Acetolactate + CO2 <=> 2 Pyruvate (R00226, EC 2.2.1.6). Catalysed by acetolactate synthase I/II/III large subunit: ilvB (BLA_0264); acetolactate synthase I/III small subunit: ilvN (BLA_0263).
2) (S)-2-Acetolactate <=> 3-Hydroxy-3-methyl-2-oxobutanoic acid (R05071, EC 1.1.1.86). Catalysed by ketol-acid reductoisomerase: ilvC (BLA_0138).
3) 3-Hydroxy-3-methyl-2-oxobutanoic acid <=> (R)-2,3-Dihydroxy-3-methylbutanoate. (R)-2,3-Dihydroxy-3-methylbutanoate + NADP+ <=> 3-Hydroxy-3-methyl-2-oxobutanoic acid + NADPH + H+ (R04440, EC 1.1.1.86). Catalysed by ketol-acid reductoisomerase: ilvC.
- Alternative to steps 2-3: (S)-2-Acetolactate => (R)-2,3-Dihydroxy-3-methylbutanoate. (R)-2,3-Dihydroxy-3-methylbutanoate + NADP+ <=> (S)-2-Acetolactate + NADPH + H+ (R04439, EC 1.1.1.86). Catalysed by ketol-acid reductoisomerase: ilvC.
4) (R)-2,3-Dihydroxy-3-methylbutanoate => 3-Methyl-2-oxobutanoic acid. (R)-2,3-Dihydroxy-3-methylbutanoate <=> 3-Methyl-2-oxobutanoic acid + H2O (R04441, EC 4.2.1.9). Catalysed by dihydroxy-acid dehydratase: ilvD (BLA_1157).
5) 3-Methyl-2-oxobutanoic acid => L-Valine. L-Valine + 2-Oxoglutarate <=> 3-Methyl-2-oxobutanoic acid + L-Glutamate (R01214, EC 2.6.1.42). Catalysed by branched-chain amino acid aminotransferase: ilvE (BLA_1413).
6) New starting compound: 2-Oxobutanoate => (S)-2-Aceto-2-hydroxybutanoate. Pyruvate + 2-Oxobutanoate <=> (S)-2-Aceto-2-hydroxybutanoate + CO2 (R08648, EC 2.2.1.6). Catalysed by acetolactate synthase I/II/III large subunit: ilvB; acetolactate synthase I/III small subunit: ilvN.
7) (S)-2-Aceto-2-hydroxybutanoate <=> (R)-3-Hydroxy-3-methyl-2-oxopentanoate (R05069, EC 1.1.1.86). Catalysed by ketol-acid reductoisomerase: ilvC.
8) (R)-3-Hydroxy-3-methyl-2-oxopentanoate <=> (R)-2,3-Dihydroxy-3-methylpentanoate. (R)-2,3-Dihydroxy-3-methylpentanoate + NADP+ <=> (R)-3-Hydroxy-3-methyl-2-oxopentanoate + NADPH + H+ (R05068, EC 1.1.1.86). Catalysed by ketol-acid reductoisomerase: ilvC.
9) (R)-2,3-Dihydroxy-3-methylpentanoate => (S)-3-Methyl-2-oxopentanoic acid. (R)-2,3-Dihydroxy-3-methylpentanoate <=> (S)-3-Methyl-2-oxopentanoic acid + H2O (R05070, EC 4.2.1.9). Catalysed by dihydroxy-acid dehydratase: ilvD.
10) (S)-3-Methyl-2-oxopentanoic acid => L-Isoleucine. L-Isoleucine + 2-Oxoglutarate <=> (S)-3-Methyl-2-oxopentanoic acid + L-Glutamate (R02199, EC 2.6.1.42). Catalysed by branched-chain amino acid aminotransferase: ilvE.

Reaction sequence 2
1) 3-Methyl-2-oxobutanoic acid + Acetyl-CoA => alpha-Isopropylmalate. alpha-Isopropylmalate + CoA <=> Acetyl-CoA + 3-Methyl-2-oxobutanoic acid + H2O (R01213, EC 2.3.3.13). Catalysed by 2-isopropylmalate synthase: leuA (BLA_0207).
2) alpha-Isopropylmalate <=> (2R,3S)-3-Isopropylmalate. alpha-Isopropylmalate <=> 2-Isopropylmaleate + H2O (R03968, EC 4.2.1.33). Catalysed by 3-isopropylmalate/(R)-2-methylmalate dehydratase large subunit: leuC (BLA_0229); 3-isopropylmalate/(R)-2-methylmalate dehydratase small subunit: leuD (BLA_0230). Then: (2R,3S)-3-Isopropylmalate <=> 2-Isopropylmaleate + H2O (R04001, EC 4.2.1.33). Catalysed by 3-isopropylmalate/(R)-2-methylmalate dehydratase large subunit: leuC; 3-isopropylmalate/(R)-2-methylmalate dehydratase small subunit: leuD.
3) (2R,3S)-3-Isopropylmalate => 4-Methyl-2-oxopentanoate. (2R,3S)-3-Isopropylmalate + NAD+ <=> (2S)-2-Isopropyl-3-oxosuccinate + NADH + H+ (R04426, EC 1.1.1.85). Catalysed by 3-isopropylmalate dehydrogenase: leuB (BLA_0567). Then: 4-Methyl-2-oxopentanoate + CO2 <=> (2S)-2-Isopropyl-3-oxosuccinate (R01652). Non-enzymatic.

Reaction sequence 3 (genes listed for only part of it)
1) Pyruvate => (R)-2-Methylmalate. Reaction R07399. No gene is listed for this step.
2) (R)-2-Methylmalate => 2-Methylmaleate. (R)-2-Methylmalate <=> 2-Methylmaleate + H2O (R03896, EC 4.2.1.35). Catalysed by 3-isopropylmalate/(R)-2-methylmalate dehydratase large subunit: leuC; 3-isopropylmalate/(R)-2-methylmalate dehydratase small subunit: leuD.
3) 2-Methylmaleate => D-erythro-3-Methylmalate. 2-Methylmaleate + H2O <=> D-erythro-3-Methylmalate (R03898, EC 4.2.1.35). Catalysed by 3-isopropylmalate/(R)-2-methylmalate dehydratase large subunit: leuC; 3-isopropylmalate/(R)-2-methylmalate dehydratase small subunit: leuD.
4) D-erythro-3-Methylmalate => 2-Oxobutanoate. 2-Oxobutanoate + CO2 + NADH + H+ <=> D-erythro-3-Methylmalate + NAD+ (R00994, EC 1.1.1.85). Catalysed by 3-isopropylmalate dehydrogenase: leuB.

Further reactions
- L-Threonine => 2-Oxobutanoate. L-Threonine <=> 2-Oxobutanoate + Ammonia (R00996, EC 4.3.1.19). Catalysed by threonine dehydratase: ilvA (BLA_1516).
- 3-Methyl-2-oxobutanoic acid <=> L-Valine. L-Valine + Pyruvate <=> 3-Methyl-2-oxobutanoic acid + L-Alanine (R01215, EC 2.6.1.66). Catalysed by alanine-synthesizing transaminase: BLA_1362.
- L-Leucine <=> 4-Methyl-2-oxopentanoate. L-Leucine + 2-Oxoglutarate <=> 4-Methyl-2-oxopentanoate + L-Glutamate (R01090, EC 2.6.1.42). Catalysed by branched-chain amino acid aminotransferase: ilvE.

This pathway is Valine, leucine and isoleucine biosynthesis - Bifidobacterium animalis subsp. lactis AD011.
KEGG pathway bla00290
Class: Metabolism > Amino acid metabolism

Modules complete in this genome
- Valine/isoleucine biosynthesis, pyruvate => valine / 2-oxobutanoate => isoleucine (M00019)
- Isoleucine biosynthesis, threonine => 2-oxobutanoate => isoleucine (M00570)
- Leucine biosynthesis, 2-oxoisovalerate => 2-oxoisocaproate (M00432)
